One subsystem of 1261065.4 (emmamglass/bacterialvaginosis_interactions), a genome-scale metabolic model of Gardnerella vaginalis JCP8070: 14 reactions and 9 genes.
The model file names no subsystems; reactions are grouped by the subsystem or pathway that their identifiers have in BiGG, VMH, KEGG or MetaCyc, so a group may be only a fragment of its pathway.
Gene identifiers with a prefix, such as lpil:LIP_0154, appear to be sequence matches in KEGG and can belong to other species.

1. 5-Formyltetrahydrofolate Cyclo-Ligase, EC 6.3.3.2
   5-Formyltetrahydrofolate + ATP => ADP + Phosphate + 5-10-Methenyltetrahydrofolate  (cytosol)
   Genes: lpil:LIP_0154

2. N2-Formyl-N1-(5-phospho-D-ribosyl)glycinamide formyltransferase, EC 2.1.2.2
   Tetrahydrofolate + N-Formyl-GAR + 2 H+ <=> 5-10-Methenyltetrahydrofolate + GAR + H2O  (cytosol)
   Genes: gvg:HMPREF0421_20872

3. Methenyltetrahydrofolate Cyclohydrolase, EC 3.5.4.9
   H+ + 10-Formyltetrahydrofolate <=> H2O + 5-10-Methenyltetrahydrofolate  (cytosol)
   Genes: gvg:HMPREF0421_20985

4. Methylenetetrahydrofolate Dehydrogenase (Nadp+), EC 1.5.1.5
   NADPH + 5-10-Methenyltetrahydrofolate <=> NADP + 5-10-Methylenetetrahydrofolate  (cytosol)
   Genes: gvg:HMPREF0421_20985

5. 5-Methyltetrahydrofolate:Nad+ Oxidoreductase, EC 1.5.1.20
   NADH + H+ + 5-10-Methylenetetrahydrofolate <=> NAD + 5-Methyltetrahydrofolate  (cytosol)
   Genes: gvh:HMPREF9231_0818

6. 5,10-methylenetetrahydrofolate reductase (FADH)-(NADP), EC 1.5.1.20
   NADPH + H+ + 5-10-Methylenetetrahydrofolate <=> NADP + 5-Methyltetrahydrofolate  (cytosol)
   Genes: gvh:HMPREF9231_0818

7. 10-Formyltetrahydrofolate:L-methionyl-tRNA N-formyltransferase, EC 2.1.2.9
   L-Methionyl-tRNA + 10-Formyltetrahydrofolate <=> N-Formylmethionyl-tRNA + H+ + Tetrahydrofolate  (cytosol)
   Genes: exm:U719_10860 or tmr:Tmar_0918 or gvg:HMPREF0421_20794

8. Formate--Tetrahydrofolate Ligase, EC 6.3.4.3
   ATP + Formate + Tetrahydrofolate <=> ADP + Phosphate + 10-Formyltetrahydrofolate  (cytosol)
   Genes: gvg:HMPREF0421_20275

9. 5,6,7,8-Tetrahydrofolate:Nadp+ Oxidoreductase, EC 1.5.1.3
   Folate + 2 NADPH + 2 H+ <=> 2 NADP + Tetrahydrofolate  (cytosol)
   Genes: gvg:HMPREF0421_20548

10. 5,6,7,8-tetrahydrofolate:NADP+ oxidoreductase, EC 1.5.1.3
   NADP + Tetrahydrofolate <=> NADPH + H+ + Dihydrofolate  (cytosol)
   Genes: gvg:HMPREF0421_20548

11. Dihydrofolate:NAD+ oxidoreductase, EC 1.5.1.3
   NAD + Dihydrofolate <=> NADH + H+ + Folate  (cytosol)
   Genes: gvg:HMPREF0421_20548

12. 5,6,7,8-Tetrahydrofolate:NAD+ oxidoreductase, EC 1.5.1.3
   2 NAD + Tetrahydrofolate <=> 2 NADH + 2 H+ + Folate  (cytosol)
   Genes: gvg:HMPREF0421_20548

13. Dihydrofolate:NADP+ oxidoreductase, EC 1.5.1.3
   NADP + Dihydrofolate <=> NADPH + H+ + Folate  (cytosol)
   Genes: gvg:HMPREF0421_20548

14. 5,6,7,8-Tetrahydrofolate:NAD+ oxidoreductase, EC 1.5.1.3
   NADH + H+ + Dihydrofolate <=> NAD + Tetrahydrofolate  (cytosol)
   Genes: gvg:HMPREF0421_20548

Genes: gvg:HMPREF0421_20872, gvg:HMPREF0421_20985, lpil:LIP_0154, exm:U719_10860, tmr:Tmar_0918, gvg:HMPREF0421_20794, gvg:HMPREF0421_20275, gvh:HMPREF9231_0818, gvg:HMPREF0421_20548

Subsystem: One carbon pool by folate